A KEGG organism pathway
Organism: Actinocatenispora thailandica (Prokaryotes > Bacteria > Actinomycetota > Actinocatenispora) (part 7 of 7)
Projected from a reference pathway through KEGG orthologs, so not all of it need apply to this organism.

Further reactions
  sn-Glycerol 3-phosphate <=> Glycerone phosphate. sn-Glycerol 3-phosphate + NADP+ <=> Glycerone phosphate + NADPH + H+ (R00844, EC 1.1.1.94). Catalysed by glycerol-3-phosphate dehydrogenase (NAD(P)+): gpsA.
  sn-Glycerol 3-phosphate <=> Glycerol. ATP + Glycerol <=> ADP + sn-Glycerol 3-phosphate (R00847, EC 2.7.1.30). Catalysed by glycerol kinase: glpK_2 (Athai_41540).
  sn-Glycerol 3-phosphate <=> Glycerone phosphate. sn-Glycerol 3-phosphate + FAD <=> Glycerone phosphate + FADH2 (R00848, EC 1.1.5.3). Catalysed by glycerol-3-phosphate dehydrogenase: Athai_03190, glpA (Athai_12490), Athai_23270.
  Acylglycerone phosphate <=> O-Alkylglycerone phosphate. Acylglycerone phosphate + Long-chain alcohol <=> O-Alkylglycerone phosphate + Long-chain acid anion (R04311, EC 2.5.1.26). Catalysed by alkyldihydroxyacetonephosphate synthase: Athai_23290.
  1,2-Diacyl-sn-glycerol <=> Phosphatidate. ATP + 1,2-Diacyl-sn-glycerol <=> ADP + Phosphatidate (R02240, EC 2.7.1.107). Catalysed by diacylglycerol kinase (ATP): Athai_30990, Athai_66540.
  1,2-Diacyl-sn-glycerol <=> 3-D-Glucosyl-1,2-diacylglycerol. UDP-glucose + 1,2-Diacyl-sn-glycerol <=> UDP + 3-D-Glucosyl-1,2-diacylglycerol (R02689, EC 2.4.1.315). Catalysed by processive 1,2-diacylglycerol beta-glucosyltransferase: Athai_37290.
  3-D-Glucosyl-1,2-diacylglycerol <=> Diglucosyldiacylglycerol. 3-D-Glucosyl-1,2-diacylglycerol + UDP-glucose <=> Diglucosyldiacylglycerol + UDP (R04377, EC 2.4.1.315). Catalysed by processive 1,2-diacylglycerol beta-glucosyltransferase: Athai_37290.
  N-Acetyl-D-glucosamine 6-phosphate <=> D-Glucosamine 6-phosphate. N-Acetyl-D-glucosamine 6-phosphate + H2O <=> D-Glucosamine 6-phosphate + Acetate (R02059, EC 3.5.1.25). Catalysed by N-acetylglucosamine-6-phosphate deacetylase: nagA (Athai_02600).
  N-Acetyl-D-glucosamine 6-phosphate <=> N-Acetylmuramic acid 6-phosphate. (R)-Lactate + N-Acetyl-D-glucosamine 6-phosphate <=> N-Acetylmuramic acid 6-phosphate + H2O (R08555, EC 4.2.1.126). Catalysed by N-acetylmuramic acid 6-phosphate etherase: murQ (Athai_03040).
  Lactosylceramide <=> Globotriaosylceramide. H2O + Globotriaosylceramide <=> D-Galactose + Lactosylceramide (R05961, EC 3.2.1.22). Catalysed by alpha-galactosidase: Athai_12610, Athai_50120, Athai_56330, galA.
  Globotriaosylceramide <=> Globoside. H2O + Globoside <=> N-Acetyl-D-galactosamine + Globotriaosylceramide (R05963, EC 3.2.1.52). Catalysed by hexosaminidase: Athai_43010.
  GM3 <=> GM2. GM2 + H2O <=> GM3 + N-Acetyl-D-galactosamine (R06004, EC 3.2.1.52). Catalysed by hexosaminidase: Athai_43010.
  CDP-diacylglycerol <=> Phosphatidylglycerophosphate. CDP-diacylglycerol + sn-Glycerol 3-phosphate <=> CMP + Phosphatidylglycerophosphate (R01801, EC 2.7.8.5). Catalysed by CDP-diacylglycerol---glycerol-3-phosphate 3-phosphatidyltransferase: Athai_23990.
  CDP-diacylglycerol + Phosphatidylglycerol <=> Cardiolipin. Phosphatidylglycerol + CDP-diacylglycerol <=> Cardiolipin + CMP (R02030, EC 2.7.8.41). Catalysed by cardiolipin synthase (CMP-forming): pgsA_2 (Athai_28290).
  D-Glucose 6-phosphate <=> D-Glucose. ATP + D-Glucose <=> ADP + D-Glucose 6-phosphate (R00299, EC 2.7.1.2). Catalysed by glucokinase: Athai_02610, Athai_27220, Athai_41800, Athai_44430.
  D-Glucose 6-phosphate <=> D-Fructose 6-phosphate (R00771, EC 5.3.1.9). Catalysed by glucose-6-phosphate isomerase: pgi; glucose/mannose-6-phosphate isomerase: Athai_49430.
  D-Glucose 6-phosphate <=> 1D-myo-Inositol 3-phosphate (R07324, EC 5.5.1.4). Catalysed by myo-inositol-1-phosphate synthase: Athai_64150.
  Lactosylceramide <=> Glucosylceramide. Lactosylceramide + H2O <=> Glucosylceramide + D-Galactose (R03355, EC 3.2.1.23). Catalysed by beta-galactosidase: lacZ_1, lacZ_2.
  Lactosylceramide sulfate <=> Gangliotriaosylceramide-II3 sulfate. Gangliotriaosylceramide-II3 sulfate + H2O <=> Lactosylceramide sulfate + N-Acetyl-D-galactosamine (R12963, EC 3.2.1.52). Catalysed by hexosaminidase: Athai_43010.
  Lactosylceramide <=> Lactosylceramide sulfate. Lactosylceramide sulfate + H2O <=> Lactosylceramide + Sulfate (R12961, EC 3.1.6.8). Catalysed by arylsulfatase A: Athai_17240.
  Glutathione <=> Cys-Gly. Glutathione + H2O <=> Cys-Gly + L-Glutamate (R00494, EC 3.4.19.13). Catalysed by gamma-glutamyltranspeptidase / glutathione hydrolase: Athai_45050, ggt (Athai_55580).
  Cys-Gly <=> Glycine + L-Cysteine. Cys-Gly + H2O <=> L-Cysteine + Glycine (R00899, EC 3.4.11.1, 3.4.11.2). Catalysed by leucyl aminopeptidase: pepA (Athai_37440), Athai_51340, Athai_51350; aminopeptidase N: Athai_12720, Athai_12730, pepN (Athai_42660).
  Glutathione <=> (5-L-Glutamyl)-L-amino acid. Glutathione + L-Amino acid <=> Cys-Gly + (5-L-Glutamyl)-L-amino acid (R01262, EC 2.3.2.2). Catalysed by gamma-glutamyltranspeptidase / glutathione hydrolase: Athai_45050, ggt.
  R-S-Glutathione <=> R-S-Cysteinylglycine. R-S-Glutathione + H2O <=> R-S-Cysteinylglycine + L-Glutamate (R03916, EC 2.3.2.2). Catalysed by gamma-glutamyltranspeptidase / glutathione hydrolase: Athai_45050, ggt.
  R-S-Cysteinylglycine <=> S-Substituted L-cysteine. R-S-Cysteinylglycine + H2O <=> S-Substituted L-cysteine + Glycine (R04951, EC 3.4.11.1, 3.4.11.2). Catalysed by leucyl aminopeptidase: pepA, Athai_51340, Athai_51350; aminopeptidase N: Athai_12720, Athai_12730, pepN.
  L-Fuculose 1-phosphate <=> Glycerone phosphate. L-Fuculose 1-phosphate <=> Glycerone phosphate + (S)-Lactaldehyde (R02262, EC 4.1.2.17). Catalysed by L-fuculose-phosphate aldolase: Athai_66790.
  L-Fucose <=> L-Fucono-1,5-lactone. L-Fucose + NAD+ <=> L-Fucono-1,5-lactone + NADH + H+ (R08926, EC 1.1.1.122). Catalysed by D-threo-aldose 1-dehydrogenase: Athai_20100.
  L-Fucono-1,5-lactone <=> L-Fuconate. L-Fucono-1,5-lactone + H2O <=> L-Fuconate (R10689, EC 3.1.1.120). Catalysed by L-fucono-1,5-lactonase: Athai_20110.
  Nitroalkane <=> Nitrite. Ethylnitronate + Oxygen + Reduced FMN <=> Acetaldehyde + Nitrite + FMN + H2O (R00025, EC 1.13.12.16). Catalysed by nitronate monooxygenase: Athai_57520.
  Peptide <=> L-Proline. Peptide + H2O <=> L-Proline + Peptide (R00135, EC 3.4.11.5). Catalysed by proline iminopeptidase: Athai_03690, Athai_49540.
  4-Hydroxy-2-oxoglutarate <=> Glyoxylate. 4-Hydroxy-2-oxoglutarate <=> Pyruvate + Glyoxylate (R00470, EC 4.1.3.42). Catalysed by 2-dehydro-3-deoxyphosphogluconate aldolase / (4S)-4-hydroxy-2-oxoglutarate aldolase: Athai_59680.
  L-Asparagine <=> L-Aspartate. L-Asparagine + H2O <=> L-Aspartate + Ammonia (R00485, EC 3.5.1.1). Catalysed by L-asparaginase: ansA (Athai_41160).
  L-Asparagine <=> L-Aspartate. ATP + L-Aspartate + L-Glutamine + H2O <=> AMP + Diphosphate + L-Asparagine + L-Glutamate (R00578, EC 6.3.5.4). Catalysed by asparagine synthase (glutamine-hydrolysing): asnB (Athai_33420).
  ITP <=> IMP. ITP + H2O <=> IMP + Diphosphate (R00720, EC 3.6.1.66). Catalysed by XTP/dITP diphosphohydrolase: Athai_51010.
  ITP <=> IDP. ATP + IDP <=> ADP + ITP (R00722, EC 2.7.4.6). Catalysed by nucleoside-diphosphate kinase: ndk.
  Ethanol <=> Acetaldehyde. Ethanol + NADP+ <=> Acetaldehyde + NADPH + H+ (R00746, EC 1.1.1.2). Catalysed by alcohol dehydrogenase (NADP+): Athai_45110, Athai_67030.
  Ethanol <=> Acetaldehyde. Ethanol + NAD+ <=> Acetaldehyde + NADH + H+ (R00754, EC 1.1.1.1). Catalysed by alcohol dehydrogenase, propanol-preferring: adh_1.
  Mannitol <=> D-Fructose. Mannitol + NAD+ <=> D-Fructose + NADH + H+ (R00868, EC 1.1.1.67). Catalysed by mannitol 2-dehydrogenase: Athai_40430, Athai_52800.
  D-Sorbitol <=> D-Fructose. D-Sorbitol + NAD+ <=> D-Fructose + NADH + H+ (R00875, EC 1.1.1.14). Catalysed by L-iditol 2-dehydrogenase: Athai_37180.
  Dolichyl phosphate D-mannose <=> GDP-mannose + Dolichyl phosphate. GDP-mannose + Dolichyl phosphate <=> GDP + Dolichyl phosphate D-mannose (R01009, EC 2.4.1.83). Catalysed by dolichol-phosphate mannosyltransferase: Athai_64690.
  D-Ribose <=> D-Ribose 5-phosphate. ATP + D-Ribose <=> ADP + D-Ribose 5-phosphate (R01051, EC 2.7.1.15). Catalysed by ribokinase: rbsK_1 (Athai_17130), rbsK_3 (Athai_32560).
  2-Oxosuccinamate <=> Oxaloacetate. 2-Oxosuccinamate + H2O <=> Oxaloacetate + Ammonia (R00348, EC 3.5.1.3). Catalysed by omega-amidase: Athai_13210.
  Acyl-[acyl-carrier protein] <=> trans-2,3-Dehydroacyl-[acyl-carrier protein]. Acyl-[acyl-carrier protein] + NADP+ <=> trans-2,3-Dehydroacyl-[acyl-carrier protein] + NADPH + H+ (R01404, EC 1.3.1.104). Catalysed by enoyl-[acyl-carrier protein] reductase III: Athai_27180.
  2-Dehydro-3-deoxy-D-xylonate <=> 2,5-Dioxopentanoate. 2-Dehydro-3-deoxy-D-xylonate <=> 2,5-Dioxopentanoate + H2O (R09186, EC 4.2.1.141). Catalysed by 2-dehydro-3-deoxy-D-arabinonate dehydratase: Athai_61710.
  Cob(I)alamin <=> Cobamide coenzyme. ATP + Cob(I)alamin <=> Triphosphate + Cobamide coenzyme (R01492, EC 2.5.1.17). Catalysed by cob(I)alamin adenosyltransferase: Athai_35610.
  Deoxycytidine <=> dCMP. dCMP + H2O <=> Deoxycytidine + Orthophosphate (R01664, EC 3.1.3.5). Catalysed by 5'-nucleotidase: Athai_56310; 5'-nucleotidase: Athai_32880; 5'-nucleotidase / UDP-sugar diphosphatase: Athai_43710.
  Pyridoxal <=> Pyridoxine. Pyridoxine + NADP+ <=> Pyridoxal + NADPH + H+ (R01708, EC 1.1.1.65). Catalysed by pyridoxine 4-dehydrogenase: Athai_09220, Athai_13220, Athai_14180, Athai_18110, Athai_21660, Athai_36300, Athai_41340.
  Pyridoxal <=> Pyridoxamine. Pyridoxamine + H2O + Oxygen <=> Pyridoxal + Ammonia + Hydrogen peroxide (R01710, EC 1.4.3.5). Catalysed by pyridoxamine 5'-phosphate oxidase: pdxH.
  Pyridoxal <=> Pyridoxine. Pyridoxine + Oxygen <=> Pyridoxal + Hydrogen peroxide (R01711, EC 1.4.3.5). Catalysed by pyridoxamine 5'-phosphate oxidase: pdxH.
  (R)-S-Lactoylglutathione <=> (R)-Lactate. (R)-S-Lactoylglutathione + H2O <=> Glutathione + (R)-Lactate (R01736, EC 3.1.2.6). Catalysed by hydroxyacylglutathione hydrolase: Athai_01890, Athai_07510, Athai_27720.
  O-Acetyl-L-homoserine <=> L-Homocysteine. O-Acetyl-L-homoserine + Thiosulfate + Thioredoxin + H+ <=> L-Homocysteine + Sulfite + Thioredoxin disulfide + Acetate (R02026). Catalysed by cystathionine gamma-synthase: Athai_05470.
  Imidazole-4-acetaldehyde <=> Imidazole-4-acetate. Imidazole-4-acetaldehyde + NAD+ + H2O <=> Imidazole-4-acetate + NADH + H+ (R04065, EC 1.2.1.3). Catalysed by aldehyde dehydrogenase (NAD+): Athai_06250.
  Mannitol <=> D-Mannitol 1-phosphate. D-Mannitol 1-phosphate + H2O <=> Mannitol + Orthophosphate (R02167, EC 3.1.3.22). Catalysed by mannitol-1-/sugar-/sorbitol-6-phosphatase: Athai_34870.
  Nicotinamide-beta-riboside <=> Nicotinamide. Nicotinamide-beta-riboside + Orthophosphate <=> Nicotinamide + alpha-D-Ribose 1-phosphate (R02294, EC 2.4.2.1). Catalysed by purine-nucleoside phosphorylase: deoD.
  Nicotinamide-beta-riboside <=> Nicotinamide D-ribonucleotide. Nicotinamide D-ribonucleotide + H2O <=> Nicotinamide-beta-riboside + Orthophosphate (R02323, EC 3.1.3.5). Catalysed by 5'-nucleotidase: Athai_56310; 5'-nucleotidase: Athai_32880; 5'-nucleotidase / UDP-sugar diphosphatase: Athai_43710.
  Nicotinamide D-ribonucleotide <=> NAD+. NAD+ + H2O <=> AMP + Nicotinamide D-ribonucleotide (R00103, EC 3.6.1.22). Catalysed by NAD+ diphosphatase: nudC.
  Nicotinamide D-ribonucleotide <=> NAD+. ATP + Nicotinamide D-ribonucleotide <=> Diphosphate + NAD+ (R00137, EC 2.7.7.18). Catalysed by nicotinate-nucleotide adenylyltransferase: nadD.
  Nicotinamide D-ribonucleotide <=> Nicotinate D-ribonucleotide. Nicotinamide D-ribonucleotide + H2O <=> Nicotinate D-ribonucleotide + Ammonia (R02322, EC 3.5.1.42). Catalysed by nicotinamide-nucleotide amidase: Athai_24000.
  L-Rhamnofuranose <=> L-Rhamnono-1,4-lactone. L-Rhamnofuranose + NAD+ <=> L-Rhamnono-1,4-lactone + NADH + H+ (R03942, EC 1.1.1.173). Catalysed by L-rhamnose 1-dehydrogenase: Athai_30200.
  L-Rhamnonate <=> 2-Dehydro-3-deoxy-L-rhamnonate. L-Rhamnonate <=> 2-Dehydro-3-deoxy-L-rhamnonate + H2O (R03774, EC 4.2.1.90). Catalysed by L-rhamnonate dehydratase: rhmD (Athai_30220).
  Deoxycytidine <=> Deoxyuridine. Deoxycytidine + H2O <=> Deoxyuridine + Ammonia (R02485, EC 3.5.4.5). Catalysed by cytidine deaminase: Athai_12920, Athai_51880.
  Deoxyuridine <=> dUMP. ATP + Deoxyuridine <=> ADP + dUMP (R02099, EC 2.7.1.21). Catalysed by thymidine kinase: tdk.
  Deoxyuridine <=> dUMP. dUMP + H2O <=> Deoxyuridine + Orthophosphate (R02102, EC 3.1.3.5). Catalysed by 5'-nucleotidase: Athai_56310; 5'-nucleotidase: Athai_32880; 5'-nucleotidase / UDP-sugar diphosphatase: Athai_43710.
  Deoxyuridine <=> Uracil. Deoxyuridine + Orthophosphate <=> Uracil + 2-Deoxy-D-ribose 1-phosphate (R02484, EC 2.4.2.4, 2.4.2.1). Catalysed by thymidine phosphorylase: deoA; purine-nucleoside phosphorylase: deoD.
  (R)-S-Lactoylglutathione <=> Methylglyoxal. (R)-S-Lactoylglutathione <=> Glutathione + Methylglyoxal (R02530, EC 4.4.1.5). Catalysed by lactoylglutathione lyase: lguL (Athai_08410).
  beta-D-Fructose 6-phosphate <=> alpha-D-Glucose 6-phosphate. alpha-D-Glucose 6-phosphate <=> beta-D-Fructose 6-phosphate (R02740, EC 5.3.1.9). Catalysed by glucose-6-phosphate isomerase: pgi; glucose/mannose-6-phosphate isomerase: Athai_49430.
  2-Deoxy-D-ribose 5-phosphate <=> D-Glyceraldehyde 3-phosphate. 2-Deoxy-D-ribose 5-phosphate <=> D-Glyceraldehyde 3-phosphate + Acetaldehyde (R01066, EC 4.1.2.4). Catalysed by deoxyribose-phosphate aldolase: Athai_06260.
  2-Deoxy-D-ribose 5-phosphate <=> Deoxyribose. 2-Deoxy-D-ribose 5-phosphate + ADP <=> Deoxyribose + ATP (R02750, EC 2.7.1.15). Catalysed by ribokinase: rbsK_1, rbsK_3.
  3-Oxoacyl-[acyl-carrier protein] <=> (3R)-3-Hydroxyacyl-[acyl-carrier protein]. (3R)-3-Hydroxyacyl-[acyl-carrier protein] + NADP+ <=> 3-Oxoacyl-[acyl-carrier protein] + NADPH + H+ (R02767, EC 1.1.1.100). Catalysed by 3-oxoacyl-[acyl-carrier protein] reductase: fabG_1, Athai_06460, Athai_08820, fabG_3, Athai_20310, Athai_22640, Athai_26100, fabG_4, fabG_5, Athai_29690, Athai_31240, Athai_33960, Athai_39770, Athai_40720, fabG_7, Athai_43450, fabG_9, Athai_47560, Athai_57750, Athai_61310, Athai_62000.
  UDP-N-acetylmuramoyl-L-alanine <=> UDP-N-acetylmuramoyl-L-alanyl-D-glutamate. ATP + UDP-N-acetylmuramoyl-L-alanine + D-Glutamate <=> ADP + Orthophosphate + UDP-N-acetylmuramoyl-L-alanyl-D-glutamate (R02783, EC 6.3.2.9). Catalysed by UDP-N-acetylmuramoylalanine--D-glutamate ligase: murD (Athai_24590).
  UDP-N-acetylmuramoyl-L-alanyl-gamma-D-glutamyl-L-lysine <=> UDPMurNAc(oyl-L-Ala-D-gamma-Glu-L-Lys-D-Ala-D-Ala). ATP + UDP-N-acetylmuramoyl-L-alanyl-gamma-D-glutamyl-L-lysine + D-Alanyl-D-alanine <=> ADP + Orthophosphate + UDPMurNAc(oyl-L-Ala-D-gamma-Glu-L-Lys-D-Ala-D-Ala) (R04573, EC 6.3.2.10). Catalysed by UDP-N-acetylmuramoyl-tripeptide--D-alanyl-D-alanine ligase: murF.
  UDPMurNAc(oyl-L-Ala-D-gamma-Glu-L-Lys-D-Ala-D-Ala) <=> MurAc(oyl-L-Ala-D-gamma-Glu-L-Lys-D-Ala-D-Ala)-diphospho-undecaprenol. UDPMurNAc(oyl-L-Ala-D-gamma-Glu-L-Lys-D-Ala-D-Ala) + di-trans,poly-cis-Undecaprenyl phosphate <=> UMP + MurAc(oyl-L-Ala-D-gamma-Glu-L-Lys-D-Ala-D-Ala)-diphospho-undecaprenol (R05629, EC 2.7.8.13). Catalysed by phospho-N-acetylmuramoyl-pentapeptide-transferase: mraY.
  MurAc(oyl-L-Ala-D-gamma-Glu-L-Lys-D-Ala-D-Ala)-diphospho-undecaprenol <=> Undecaprenyl-diphospho-N-acetylmuramoyl-(N-acetylglucosamine)-L-alanyl-gamma-D-glutamyl-L-lysyl-D-alanyl-D-alanine. MurAc(oyl-L-Ala-D-gamma-Glu-L-Lys-D-Ala-D-Ala)-diphospho-undecaprenol + UDP-N-acetyl-alpha-D-glucosamine <=> Undecaprenyl-diphospho-N-acetylmuramoyl-(N-acetylglucosamine)-L-alanyl-gamma-D-glutamyl-L-lysyl-D-alanyl-D-alanine + UDP (R05662, EC 2.4.1.227). Catalysed by UDP-N-acetylglucosamine--N-acetylmuramyl-(pentapeptide) pyrophosphoryl-undecaprenol N-acetylglucosamine transferase: murG_1, murG_2.
  Undecaprenyl-diphospho-N-acetylmuramoyl-(N-acetylglucosamine)-L-alanyl-gamma-D-glutamyl-L-lysyl-D-alanyl-D-alanine <=> Undecaprenyl-diphospho-N-acetylmuramoyl-(N-acetylglucosamine)-L-alanyl-D-isoglutaminyl-L-lysyl-D-alanyl-D-alanine. ATP + Undecaprenyl-diphospho-N-acetylmuramoyl-(N-acetylglucosamine)-L-alanyl-gamma-D-glutamyl-L-lysyl-D-alanyl-D-alanine + Ammonia <=> ADP + Orthophosphate + Undecaprenyl-diphospho-N-acetylmuramoyl-(N-acetylglucosamine)-L-alanyl-D-isoglutaminyl-L-lysyl-D-alanyl-D-alanine (R05030, EC 6.3.5.13). Catalysed by lipid II isoglutaminyl synthase (glutamine-hydrolysing): Athai_24500; lipid II isoglutaminyl synthase (glutamine-hydrolysing): Athai_24510.
  XTP <=> Xanthosine 5'-phosphate. XTP + H2O <=> Xanthosine 5'-phosphate + Diphosphate (R02720, EC 3.6.1.66). Catalysed by XTP/dITP diphosphohydrolase: Athai_51010.
  Pantetheine <=> Pantetheine 4'-phosphate. ATP + Pantetheine <=> ADP + Pantetheine 4'-phosphate (R02971, EC 2.7.1.33). Catalysed by type I pantothenate kinase: coaA; type III pantothenate kinase: coaX.
  UDP-N-acetylmuramoyl-L-alanine <=> UDP-N-acetylmuramate. ATP + UDP-N-acetylmuramate + L-Alanine <=> ADP + Orthophosphate + UDP-N-acetylmuramoyl-L-alanine (R03193, EC 6.3.2.8). Catalysed by UDP-N-acetylmuramate--alanine ligase: murC (Athai_24620).
  O-Acetyl-L-homoserine <=> L-Cystathionine. O-Acetyl-L-homoserine + L-Cysteine <=> L-Cystathionine + Acetate (R03217, EC 2.5.1.48). Catalysed by cystathionine gamma-synthase: Athai_05470.
  4-Trimethylammoniobutanal <=> 4-Trimethylammoniobutanoate. 4-Trimethylammoniobutanal + NAD+ + H2O <=> 4-Trimethylammoniobutanoate + NADH + H+ (R03283, EC 1.2.1.3). Catalysed by aldehyde dehydrogenase (NAD+): Athai_06250.
  2-Carboxy-2,5-dihydro-5-oxofuran-2-acetate <=> 2-Oxo-2,3-dihydrofuran-5-acetate. 2-Carboxy-2,5-dihydro-5-oxofuran-2-acetate <=> 2-Oxo-2,3-dihydrofuran-5-acetate + CO2 (R03470, EC 4.1.1.44). Catalysed by 4-carboxymuconolactone decarboxylase: pcaC (Athai_61130).
  2',3'-Cyclic AMP <=> 3'-AMP. 2',3'-Cyclic AMP + H2O <=> 3'-AMP (R03537, EC 3.1.4.16). Catalysed by 2',3'-cyclic-nucleotide 2'-phosphodiesterase / 3'-nucleotidase: Athai_40990.
  3'-AMP <=> Adenosine. 3'-AMP + H2O <=> Adenosine + Orthophosphate (R01562, EC 3.1.3.6). Catalysed by 2',3'-cyclic-nucleotide 2'-phosphodiesterase / 3'-nucleotidase: Athai_40990.
  2',3'-Cyclic UMP <=> 3'-UMP. 2',3'-Cyclic UMP + H2O <=> 3'-UMP (R03538, EC 3.1.4.16). Catalysed by 2',3'-cyclic-nucleotide 2'-phosphodiesterase / 3'-nucleotidase: Athai_40990.
  3'-UMP <=> Uridine. 3'-UMP + H2O <=> Uridine + Orthophosphate (R01877, EC 3.1.3.6). Catalysed by 2',3'-cyclic-nucleotide 2'-phosphodiesterase / 3'-nucleotidase: Athai_40990.
  Carbamate <=> Carbamoyl phosphate. ATP + Carbamate <=> ADP + Carbamoyl phosphate (R01395, EC 2.7.2.2, 6.3.5.5). Catalysed by carbamate kinase: Athai_15420; carbamoyl-phosphate synthase large subunit: carB; carbamoyl-phosphate synthase small subunit: carA.
  D-Allose 6-phosphate <=> D-Allulose 6-phosphate (R09030, EC 5.3.1.6). Catalysed by ribose 5-phosphate isomerase B: Athai_12370, derI1, Athai_42550.
  L-Selenocysteine <=> L-Alanine + Hydrogen selenide. L-Selenocysteine + Reduced acceptor <=> Hydrogen selenide + L-Alanine + Acceptor (R03599, EC 4.4.1.16). Catalysed by cysteine desulfurase / selenocysteine lyase: csd (Athai_25970).
  Hydrogen selenide <=> Selenophosphoric acid. ATP + Hydrogen selenide + H2O <=> AMP + Selenophosphoric acid + Orthophosphate (R03595, EC 2.7.9.3). Catalysed by selenide, water dikinase: selD (Athai_16380).
  Selenophosphoric acid <=> L-Selenocysteinyl-tRNA(Sec). L-Seryl-tRNA(Sec) + Selenophosphoric acid <=> L-Selenocysteinyl-tRNA(Sec) + Orthophosphate (R08219, EC 2.9.1.1). Catalysed by L-seryl-tRNA(Ser) seleniumtransferase: selA (Athai_16390).
  2-Dehydro-3-deoxy-L-fuconate <=> L-Fuconate. L-Fuconate <=> 2-Dehydro-3-deoxy-L-fuconate + H2O (R03688, EC 4.2.1.68). Catalysed by L-fuconate dehydratase: Athai_20130.
  Phylloquinone <=> Phylloquinol. Phylloquinone + NADH + H+ <=> Phylloquinol + NAD+ (R03816, EC 1.6.5.2). Catalysed by NAD(P)H dehydrogenase (quinone): Athai_32780; NAD(P)H dehydrogenase (quinone): Athai_16540, Athai_31890.
  Glutaminyl-tRNA <=> L-Glutamyl-tRNA(Gln). Glutaminyl-tRNA + L-Glutamate + Orthophosphate + ADP <=> L-Glutamyl-tRNA(Gln) + L-Glutamine + ATP + H2O (R03905, EC 6.3.5.7). Catalysed by aspartyl-tRNA(Asn)/glutamyl-tRNA(Gln) amidotransferase subunit A: gatA (Athai_21800), amiE (Athai_26440); aspartyl-tRNA(Asn)/glutamyl-tRNA(Gln) amidotransferase subunit B: gatB (Athai_21810); aspartyl-tRNA(Asn)/glutamyl-tRNA(Gln) amidotransferase subunit C: gatC (Athai_21790).
  2',3'-Cyclic CMP <=> 3'-CMP. 2',3'-Cyclic CMP + H2O <=> 3'-CMP (R03929, EC 3.1.4.16). Catalysed by 2',3'-cyclic-nucleotide 2'-phosphodiesterase / 3'-nucleotidase: Athai_40990.
  3'-CMP <=> Cytidine. 3'-CMP + H2O <=> Cytidine + Orthophosphate (R02370, EC 3.1.3.6). Catalysed by 2',3'-cyclic-nucleotide 2'-phosphodiesterase / 3'-nucleotidase: Athai_40990.
  3-Hydroxyisovaleryl-CoA <=> 3-Methylcrotonyl-CoA. 3-Hydroxyisovaleryl-CoA <=> 3-Methylcrotonyl-CoA + H2O (R04137, EC 4.2.1.17). Catalysed by enoyl-CoA hydratase: Athai_21420.
  Globoside <=> alpha-D-Galactosyl-(1->4)-beta-D-galactosyl-(1->4)-beta-D-glucosyl-(1<->1)-ceramide. alpha-D-Galactosyl-(1->4)-beta-D-galactosyl-(1->4)-beta-D-glucosyl-(1<->1)-ceramide + N-Acetyl-D-galactosamine <=> Globoside + H2O (R04184, EC 3.2.1.52). Catalysed by hexosaminidase: Athai_43010.
  alpha-D-Galactosyl-(1->4)-beta-D-galactosyl-(1->4)-beta-D-glucosyl-(1<->1)-ceramide <=> Lactosylceramide. alpha-D-Galactosyl-(1->4)-beta-D-galactosyl-(1->4)-beta-D-glucosyl-(1<->1)-ceramide + H2O <=> D-Galactose + Lactosylceramide (R03618, EC 3.2.1.22). Catalysed by alpha-galactosidase: Athai_12610, Athai_50120, Athai_56330, galA.
  (2S,3S)-3-Hydroxy-2-methylbutanoyl-CoA <=> 2-Methylbut-2-enoyl-CoA. (2S,3S)-3-Hydroxy-2-methylbutanoyl-CoA <=> 2-Methylbut-2-enoyl-CoA + H2O (R04204, EC 4.2.1.17). Catalysed by enoyl-CoA hydratase: Athai_21420.
  2-Methylbut-2-enoyl-CoA <=> (S)-2-Methylbutanoyl-CoA. (S)-2-Methylbutanoyl-CoA + Acceptor <=> 2-Methylbut-2-enoyl-CoA + Reduced acceptor (R03172, EC 1.3.8.5, 1.3.8.7). Catalysed by acyl-CoA dehydrogenase: acd; short-chain 2-methylacyl-CoA dehydrogenase: Athai_63270.
  O-1-Alk-1-enyl-2-acyl-sn-glycero-3-phosphoethanolamine <=> 1-Alkenyl-2-acylglycerol. O-1-Alk-1-enyl-2-acyl-sn-glycero-3-phosphoethanolamine + H2O <=> 1-Alkenyl-2-acylglycerol + Ethanolamine phosphate (R07381, EC 3.1.4.3). Catalysed by phospholipase C: Athai_14770, plcC_1, plcC_2.
  N-Acetyl-D-galactosaminyl-(N-acetylneuraminyl)-D-galactosyl-D-glucosylceramide <=> GM3. N-Acetyl-D-galactosaminyl-(N-acetylneuraminyl)-D-galactosyl-D-glucosylceramide + H2O <=> GM3 + N-Acetyl-D-galactosamine (R04586, EC 3.2.1.52). Catalysed by hexosaminidase: Athai_43010.
  GM3 <=> Lactosylceramide. Lactosylceramide + N-Acetylneuraminate <=> GM3 + H2O (R03491, EC 3.2.1.18). Catalysed by sialidase-1: Athai_20180, Athai_33370.
  Phenylpropanoate <=> cis-3-(Carboxy-ethyl)-3,5-cyclo-hexadiene-1,2-diol. Phenylpropanoate + Oxygen + NADH + H+ <=> cis-3-(Carboxy-ethyl)-3,5-cyclo-hexadiene-1,2-diol + NAD+ (R06782, EC 1.14.12.19). Catalysed by 3-phenylpropionate/trans-cinnamate dioxygenase ferredoxin reductase component: Athai_40100; 3-phenylpropionate/trans-cinnamate dioxygenase ferredoxin component: Athai_25950.
  5-Hydroxyindoleacetaldehyde <=> 5-Hydroxyindoleacetate. 5-Hydroxyindoleacetaldehyde + NAD+ + H2O <=> 5-Hydroxyindoleacetate + H+ + NADH (R04903, EC 1.2.1.3). Catalysed by aldehyde dehydrogenase (NAD+): Athai_06250.
  Se-Methyl-L-selenocysteine <=> Methaneselenol. Se-Methyl-L-selenocysteine + H2O <=> Pyruvate + Ammonia + Methaneselenol (R09366, EC 4.4.1.1). Catalysed by cystathionine gamma-lyase: cysA.
  L-Selenocysteine <=> L-Selenocystathionine. O-Phosphorylhomoserine + L-Selenocysteine <=> L-Selenocystathionine + Orthophosphate (R04944, EC 2.5.1.48). Catalysed by cystathionine gamma-synthase: Athai_05470.
  L-Selenocystathionine <=> Selenohomocysteine. L-Selenocystathionine + H2O <=> Selenohomocysteine + Ammonia + Pyruvate (R04941, EC 4.4.1.13). Catalysed by cysteine-S-conjugate beta-lyase: Athai_26610.
  Selenohomocysteine <=> L-Selenomethionine. Selenohomocysteine + 5-Methyltetrahydropteroyltri-L-glutamate <=> L-Selenomethionine + Tetrahydropteroyltri-L-glutamate (R09365, EC 2.1.1.13, 2.1.1.14). Catalysed by 5-methyltetrahydrofolate--homocysteine methyltransferase: metH; 5-methyltetrahydropteroyltriglutamate--homocysteine methyltransferase: Athai_32660.
  L-Selenomethionine <=> Methaneselenol. L-Selenomethionine + H2O <=> Methaneselenol + Ammonia + 2-Oxobutanoate (R04770, EC 4.4.1.1). Catalysed by cystathionine gamma-lyase: cysA.
  L-Selenomethionine <=> Selenomethionyl-tRNA(Met). ATP + L-Selenomethionine + tRNA(Met) <=> AMP + Diphosphate + Selenomethionyl-tRNA(Met) (R04773, EC 6.1.1.10). Catalysed by methionyl-tRNA synthetase: metG (Athai_04430).
  L-Selenocysteine <=> L-Selenocystathionine. O-Succinyl-L-homoserine + L-Selenocysteine <=> L-Selenocystathionine + Succinate (R04946, EC 2.5.1.48). Catalysed by cystathionine gamma-synthase: Athai_05470.
  GA2 <=> Lactosylceramide. GA2 + H2O <=> Lactosylceramide + N-Acetyl-D-galactosamine (R03492, EC 3.2.1.52). Catalysed by hexosaminidase: Athai_43010.
  2',3'-Cyclic GMP <=> Guanosine 3'-phosphate. 2',3'-Cyclic GMP + H2O <=> Guanosine 3'-phosphate (R05135, EC 3.1.4.16). Catalysed by 2',3'-cyclic-nucleotide 2'-phosphodiesterase / 3'-nucleotidase: Athai_40990.
  Guanosine 3'-phosphate <=> Guanosine. Guanosine 3'-phosphate + H2O <=> Guanosine + Orthophosphate (R02148, EC 3.1.3.6). Catalysed by 2',3'-cyclic-nucleotide 2'-phosphodiesterase / 3'-nucleotidase: Athai_40990.
  Ethanol <=> Acetaldehyde. Ethanol + 2 Ferricytochrome c <=> 2 Ferrocytochrome c + Acetaldehyde + 2 H+ (R05198, EC 1.1.2.8). Catalysed by alcohol dehydrogenase (cytochrome c): Athai_07040.
  trans-3-Chloroacrylic acid <=> trans-3-Chloroallyl aldehyde. trans-3-Chloroallyl aldehyde + H2O <=> trans-3-Chloroacrylic acid + 2 H+ (R05237, EC 1.2.1.3). Catalysed by aldehyde dehydrogenase (NAD+): Athai_06250.
  trans-3-Chloroallyl aldehyde <=> trans-3-Chloro-2-propene-1-ol. trans-3-Chloro-2-propene-1-ol + NAD+ <=> trans-3-Chloroallyl aldehyde + NADH + H+ (R05233, EC 1.1.1.1). Catalysed by alcohol dehydrogenase, propanol-preferring: adh_1.
  cis-3-Chloroacrylic acid <=> cis-3-Chloroallyl aldehyde. cis-3-Chloroallyl aldehyde + H2O <=> cis-3-Chloroacrylic acid + 2 H+ (R05238, EC 1.2.1.3). Catalysed by aldehyde dehydrogenase (NAD+): Athai_06250.
  cis-3-Chloroallyl aldehyde <=> cis-3-Chloro-2-propene-1-ol. cis-3-Chloro-2-propene-1-ol + NAD+ <=> cis-3-Chloroallyl aldehyde + NADH + H+ (R05234, EC 1.1.1.1). Catalysed by alcohol dehydrogenase, propanol-preferring: adh_1.
  Chloroacetic acid <=> Chloroacetaldehyde. Chloroacetaldehyde + NAD+ + H2O <=> Chloroacetic acid + NADH + H+ (R05286, EC 1.2.1.3). Catalysed by aldehyde dehydrogenase (NAD+): Athai_06250.
  Chloroacetaldehyde <=> 2-Chloroethanol. 2-Chloroethanol + 2 Ferricytochrome c <=> Chloroacetaldehyde + 2 Ferrocytochrome c + 2 H+ (R05285, EC 1.1.2.8). Catalysed by alcohol dehydrogenase (cytochrome c): Athai_07040.
  Chloroacetic acid <=> Glycolate. Chloroacetic acid + H2O <=> Glycolate + Hydrochloric acid (R05287, EC 3.8.1.3). Catalysed by haloacetate dehalogenase: Athai_09550.
  Adipate semialdehyde <=> Adipate. Adipate semialdehyde + NADP+ + H2O <=> Adipate + NADPH + H+ (R05099, EC 1.2.1.4). Catalysed by NADP-dependent aldehyde dehydrogenase: Athai_51790.
  cis-2-Chloro-4-carboxymethylenebut-2-en-1,4-olide <=> 2-Chloromaleylacetate. cis-2-Chloro-4-carboxymethylenebut-2-en-1,4-olide + H2O <=> 2-Chloromaleylacetate (R05511, EC 3.1.1.45). Catalysed by carboxymethylenebutenolidase: Athai_00260, Athai_34080, Athai_55150.
  4-Fluoromuconolactone <=> 2-Maleylacetate. 4-Fluoromuconolactone + H2O <=> 2-Maleylacetate + Hydrofluoric acid (R08121, EC 3.1.1.45). Catalysed by carboxymethylenebutenolidase: Athai_00260, Athai_34080, Athai_55150.
  1D-chiro-Inositol <=> 1-Keto-D-chiro-inositol. 1D-chiro-Inositol + NAD+ <=> 1-Keto-D-chiro-inositol + NADH + H+ (R09951, EC 1.1.1.369). Catalysed by myo-inositol 2-dehydrogenase / D-chiro-inositol 1-dehydrogenase: iolG.
  Linamarin <=> Acetone cyanohydrin. Linamarin + H2O <=> Acetone cyanohydrin + beta-D-Glucose (R10040, EC 3.2.1.21). Catalysed by beta-glucosidase: Athai_10190, Athai_67980; beta-glucosidase: bglB, Athai_43030.
  Propan-2-ol <=> Acetone. Propan-2-ol + NAD+ <=> Acetone + NADH + H+ (R10703, EC 1.1.1.-). Catalysed by alcohol dehydrogenase: Athai_15320.
  L-Rhamnose <=> L-Rhamnono-1,4-lactone. L-Rhamnose + NADP+ <=> L-Rhamnono-1,4-lactone + NADPH + H+ (R10788, EC 1.1.1.377, 1.1.1.378). Catalysed by L-rhamnose 1-dehydrogenase: Athai_30200.
  (S)-2-Aminobutanoate <=> 2-Oxobutanoate. (S)-2-Aminobutanoate + 2-Oxoglutarate <=> 2-Oxobutanoate + L-Glutamate (R10991, EC 2.6.1.42). Catalysed by branched-chain amino acid aminotransferase: ilvE.
  L-Rhamnose <=> L-Rhamnono-1,4-lactone. L-Rhamnose + NAD+ <=> L-Rhamnono-1,4-lactone + NADH + H+ (R10995, EC 1.1.1.378). Catalysed by L-rhamnose 1-dehydrogenase: Athai_30200.
  Acyl-[acyl-carrier protein] <=> Acyl phosphate. Acyl-[acyl-carrier protein] + Orthophosphate <=> Acyl phosphate + Acyl-carrier protein (R12240, EC 2.3.1.274). Catalysed by phosphate acyltransferase: plsX (Athai_22510).
  Daidzin <=> Daidzein. Daidzin + H2O <=> Daidzein + beta-D-Glucose (R13051, EC 3.2.1.21). Catalysed by beta-glucosidase: Athai_10190, Athai_67980; beta-glucosidase: bglB, Athai_43030.
  D-Cysteate <=> Pyruvate. D-Cysteate + H2O <=> Pyruvate + HSO3- + Ammonia (R13759). Catalysed by L-cysteate sulfo-lyase: Athai_62100.
  Acyl-[acyl-carrier protein] + Malonyl-[acyl-carrier protein] <=> 3-Oxoacyl-[acyl-carrier protein] + CO2 + Acyl-carrier protein (R02768, EC 2.3.1.179). Catalysed by 3-oxoacyl-[acyl-carrier-protein] synthase II: Athai_06420, fabF, Athai_21910.

Other genes on the map
  atpB (Athai_35710): ATP synthase subunit a [K02108]
  atpF (Athai_35690): ATP synthase subunit b [K02109]
  atpE (Athai_35700): ATP synthase subunit c [K02110]
  atpA (Athai_35670): ATP synthase subunit alpha [K02111; EC 7.1.2.2, 7.2.2.1]
  atpD (Athai_35650): ATP synthase subunit beta [K02112; EC 7.1.2.2, 7.2.2.1]
  atpH (Athai_35680): ATP synthase subunit delta [K02113]
  atpC (Athai_35640): ATP synthase epsilon chain [K02114]
  atpG (Athai_35660): ATP synthase gamma chain [K02115]
  Athai_08960: hypothetical protein [K02118]
  Athai_08970: hypothetical protein [K02118]
  Athai_09020: hypothetical protein [K02123]
  Athai_09010: hypothetical protein [K02124]
  coxA_1 (Athai_36240): cytochrome c oxidase subunit 1 [K02274; EC 7.1.1.9]
  coxA_2 (Athai_43820): cytochrome c oxidase subunit 1 [K02274; EC 7.1.1.9]
  coxB (Athai_42200): cytochrome c oxidase subunit II [K02275; EC 7.1.1.9]
  ctaE (Athai_42130): putative cytochrome c oxidase subunit 3 [K02276; EC 7.1.1.9]
  Athai_25780: hypothetical protein [K02564; EC 3.5.99.6]
  Athai_24550: hypothetical protein [K03587; EC 3.4.16.4]
  Athai_03170: oxidoreductase [K03885; EC 1.6.5.9]
  Athai_05190: NADH dehydrogenase [K03885; EC 1.6.5.9]
  Athai_32310: dehydrogenase [K03885; EC 1.6.5.9]
  Athai_55470: oxidoreductase [K03885; EC 1.6.5.9]
  Athai_60930: hypothetical protein [K03885; EC 1.6.5.9]
  Athai_60940: hypothetical protein [K03885; EC 1.6.5.9]
  Athai_42120: putative ubiquinol-cytochrome c reductase cytochrome c subunit [K03889; EC 7.1.1.8]
  Athai_42110: ubiquinol-cytochrome c reductase iron-sulfur subunit [K03890; EC 7.1.1.8]
  qcrB_1 (Athai_05400): ubiquinol-cytochrome c reductase cytochrome b subunit [K03891; EC 7.1.1.8]
  qcrB_2 (Athai_42100): ubiquinol-cytochrome c reductase cytochrome b subunit [K03891; EC 7.1.1.8]
  Athai_63040: cell division protein FtsI [K05364]
  Athai_64120: peptidase S13 (D-alanyl-D-alanine carboxypeptidase [K07259; EC 3.4.16.4, 3.4.21.-]
  Athai_15760: D-alanyl-D-alanine carboxypeptidase [K07260; EC 3.4.17.14]
  Athai_34700: hypothetical protein [K14340; EC 2.4.1.-]
  Athai_47510: hypothetical protein [K14340; EC 2.4.1.-]
  Athai_67900: hypothetical protein [K16937; EC 1.8.5.2]
  Athai_24370: cytochrome P450 [K21164]
  Athai_41400: acid phosphatase [K21302; EC 3.1.3.64]
  Athai_41420: acid phosphatase [K21302; EC 3.1.3.64]
  Athai_34770: hypothetical protein [K21469; EC 3.4.16.4]
  gdh (Athai_35850): threonine dehydrogenase [K22969; EC 1.1.1.47]
  Athai_42190: cytochrome c oxidase polypeptide 4 [K27109; EC 7.1.1.9]

This pathway is Metabolic pathways - Actinocatenispora thailandica.
KEGG pathway atl01100

Modules complete in this genome
  Valine/isoleucine biosynthesis, pyruvate => valine / 2-oxobutanoate => isoleucine (M00019)
  GABA (gamma-Aminobutyrate) shunt (M00027)
  C10-C20 isoprenoid biosynthesis, bacteria (M00364)
  C10-C20 isoprenoid biosynthesis, archaea (M00365)
  Ornithine biosynthesis, glutamate => ornithine (M00028)
  Methionine degradation (M00035)
  De novo purine biosynthesis, PRPP + glutamine => IMP (M00048)
  Adenine ribonucleotide biosynthesis, IMP => ADP,ATP (M00049)
  Guanine ribonucleotide biosynthesis, IMP => GDP,GTP (M00050)
  Pyrimidine ribonucleotide biosynthesis, UMP => UDP/UTP,CDP/CTP (M00052)
  Ectoine biosynthesis, aspartate => ectoine (M00033)
  Deoxyribonucleotide biosynthesis, ADP/GDP/CDP/UDP => dATP/dGTP/dCTP/dUTP (M00053)
  beta-Oxidation, acyl-CoA synthesis (M00086)
  Cysteine biosynthesis, homocysteine + serine => cysteine (M00338)
  NADH:quinone oxidoreductase, prokaryotes (M00144)
  Citrate cycle, first carbon oxidation, oxaloacetate => 2-oxoglutarate (M00010)
  Citrate cycle, second carbon oxidation, 2-oxoglutarate => oxaloacetate (M00011)
  Glyoxylate cycle (M00012)
  Glycolysis, core module involving three-carbon compounds (M00002)
  Pentose phosphate pathway (Pentose phosphate cycle) (M00004)
  PRPP biosynthesis, ribose-5P => PRPP (M00005)
  Pentose phosphate pathway, oxidative phase, glucose-6P => ribulose-5P (M00006)
  Glycolysis (Embden-Meyerhof pathway), glucose => pyruvate (M00001)
  NAD biosynthesis, aspartate => quinolinate => NAD (M00115)
  Pantothenate biosynthesis, valine/L-aspartate => pantothenate (M00119)
  Pentose phosphate pathway, non-oxidative phase, fructose-6P => ribose-5P (M00007)
  Citrate cycle (TCA cycle, Krebs cycle) (M00009)
  Proline biosynthesis, glutamate => proline (M00015)
  Lysine biosynthesis, succinyl-DAP pathway, aspartate => lysine (M00016)
  Threonine biosynthesis, aspartate => homoserine => threonine (M00018)
  Coenzyme A biosynthesis, pantothenate => CoA (M00120)
  C5 isoprenoid biosynthesis, non-mevalonate pathway (M00096)
  Lycopene biosynthesis, geranylgeranyl-PP => lycopene (M00097)
  Cytochrome bc1 complex respiratory unit (M00151)
  Cytochrome c oxidase, prokaryotes (M00155)
  Glycine cleavage system (M00621)
  Galactose degradation, Leloir pathway, galactose => alpha-D-glucose-1P (M00632)
  UDP-Gal biosynthesis, Gal => UDP-Gal (M00554)
  Isoleucine biosynthesis, threonine => 2-oxobutanoate => isoleucine (M00570)
  F-type ATPase, prokaryotes and chloroplasts (M00157)
  Leucine biosynthesis, 2-oxoisovalerate => 2-oxoisocaproate (M00432)
  CAM (Crassulacean acid metabolism), dark (M00168)
  Pyruvate oxidation, pyruvate => acetyl-CoA (M00307)
  Phosphatidylcholine (PC) biosynthesis, PE => PC (M00091)
  Phosphatidylethanolamine (PE) biosynthesis, PA => PS => PE (M00093)
  Arginine biosynthesis, ornithine => arginine (M00844)
  Siroheme biosynthesis, glutamyl-tRNA => siroheme (M00846)
  Glycogen biosynthesis, glucose-1P => glycogen/starch (M00854)
  Lipoic acid biosynthesis, plants and bacteria, octanoyl-ACP => dihydrolipoyl-E2/H (M00881)
  Pyrimidine deoxyribonucleotide biosynthesis, UDP => dTTP (M00938)
  Proline degradation, proline => glutamate (M00970)
  Heme biosynthesis, bacteria, glutamyl-tRNA => coproporphyrin III => heme (M00926)
  UDP-GlcNAc biosynthesis, prokaryotes, Fru-6P => UDP-GlcNAc (M00909)
  Pyridoxal phosphate biosynthesis, R5P + glyceraldehyde-3P + glutamine => pyridoxal-P (M00916)
  Thiamine salvage pathway, HMP/HET => TMP (M00899)
  Menaquinone biosynthesis, futalosine pathway (M00930)
  UDP-MurNAc biosynthesis, Fru-6P => UDP-MurNAc (M00995)
  Ornithine-ammonia cycle (M00978)
  GDP-Man biosynthesis, Fru-6P => GDP-Man (M01000)
